Glycerophospholipid metabolism in Borrelia miyamotoi LB-2001
Subsystem of KBase model GCF_000445425.4, a genome-scale metabolic model of Borrelia miyamotoi LB-2001. It holds 30 reactions and 6 genes.
The model file names no subsystems; reactions are grouped by the subsystem or pathway that their identifiers have in BiGG, VMH, KEGG or MetaCyc, so a group may be only a fragment of its pathway.

- H+ + Myristoyl-ACP + 1-tetradecanoyl-sn-glycerol 3-phosphate → ACP + 1,2-ditetradecanoyl-sn-glycerol 3-phosphate in the cytosol. 1-tetradecanoyl-sn-glycerol 3-phosphate O-acyltransferase (n-C14:0) (EC 2.3.1.51), encoded by I871_RS00180.
- 2 H+ + Octadecanoyl-ACP + 1-octadecanoyl-sn-glycerol 3-phosphate ⇌ ACP + 1,2-dioctadecanoyl-sn-glycerol 3-phosphate in the cytosol. 1-octadecanoyl-sn-glycerol 3-phosphate O-acyltransferase (n-C18:0) (EC 2.3.1.51), encoded by I871_RS00180.
- CTP + 1,2-dioctadecanoyl-sn-glycerol 3-phosphate ⇌ PPi + H+ + CDP-1,2-dioctadecanoylglycerol in the cytosol. CDP-diacylglycerol synthetase (n-C18:0) (EC 2.7.7.41), encoded by I871_RS00575.
- Glycerol-3-phosphate + CDP-1,2-dioctadecanoylglycerol ⇌ CMP + Phosphatidylglycerophosphate dioctadecanoyl in the cytosol. Phosphatidylglycerol synthase (n-C18:0) (EC 2.7.8.5), encoded by I871_RS03555.
- H2O + Phosphatidylglycerophosphate dioctadecanoyl → Phosphate + H+ + Phosphatidylglycerol dioctadecanoyl in the cytosol. phosphatidylglycerol phosphate phosphatase (n-C18:0) (EC 3.1.3.27), no gene assigned.
- L-Serine + CDP-1,2-dioctadecanoylglycerol → CMP + 2 H+ + phosphatidylserine dioctadecanoyl in the cytosol. Phosphatidylserine syntase (n-C18:0) (EC 2.7.8.8), no gene assigned.
- 2 H+ + phosphatidylserine dioctadecanoyl → CO2 + phosphatidylethanolamine dioctadecanoyl in the cytosol. Phosphatidylserine decarboxylase (n-C18:0) (EC 4.1.1.65), no gene assigned.
- CTP + 1,2-ditetradecanoyl-sn-glycerol 3-phosphate ⇌ PPi + H+ + CDP-1,2-ditetradecanoylglycerol in the cytosol. CDP-diacylglycerol synthetase (n-C14:0) (EC 2.7.7.41), encoded by I871_RS00575.
- Glycerol-3-phosphate + CDP-1,2-ditetradecanoylglycerol ⇌ CMP + Phosphatidylglycerophosphate ditetradecanoyl in the cytosol. Phosphatidylglycerol synthase (n-C14:0) (EC 2.7.8.5), encoded by I871_RS03555.
- H2O + Glycerophosphoglycerol → H+ + Glycerol-3-phosphate + Glycerol in the cytosol. Glycerophosphodiester phosphodiesterase (Glycerophosphoglycerol) (EC 3.1.4.46), encoded by I871_RS01170.
- NADP + Glycerol-3-phosphate ⇌ NADPH + H+ + Glycerone-phosphate in the cytosol. sn-Glycerol-3-phosphate:NADP+ 2-oxidoreductase (EC 1.1.1.94), encoded by I871_RS01770. KEGG R00844.
- NAD + Glycerol-3-phosphate ⇌ NADH + H+ + Glycerone-phosphate in the cytosol. sn-Glycerol-3-phosphate:NAD+ 2-oxidoreductase (EC 1.1.1.8, 1.1.1.94), encoded by I871_RS01770. KEGG R00842.
- FAD + H+ + Glycerol-3-phosphate ⇌ Glycerone-phosphate + FADH2 in the cytosol. sn-Glycerol-3-phosphate:(acceptor) 2-oxidoreductase (EC 1.1.5.3, 1.1.99.5), encoded by I871_RS01175. KEGG R00848.
- Glycerol-3-phosphate + CDP-1,2-dihexadecanoylglycerol ⇌ CMP + Phosphatidylglycerophosphate dihexadecanoyl in the cytosol. Phosphatidylglycerol synthase (n-C16:0) (EC 2.7.8.5), encoded by I871_RS03555.
- Glycerol-3-phosphate + CDP-1,2-dioctadec-11-enoylglycerol ⇌ CMP + Phosphatidylglycerophosphate dioctadec-11-enoyl in the cytosol. Phosphatidylglycerol synthase (n-C18:1) (EC 2.7.8.5), encoded by I871_RS03555.
- Glycerol-3-phosphate + CDP-1,2-ditetradec-7-enoylglycerol ⇌ CMP + Phosphatidylglycerophosphate ditetradec-7-enoyl in the cytosol. Phosphatidylglycerol synthase (n-C14:1) (EC 2.7.8.5), encoded by I871_RS03555.
- Glycerol-3-phosphate + CDP-1,2-didodecanoylglycerol ⇌ CMP + Phosphatidylglycerophosphate didodecanoyl in the cytosol. Phosphatidylglycerol synthase (n-C12:0) (EC 2.7.8.5), encoded by I871_RS03555.
- Glycerol-3-phosphate + CDP-1,2-dihexadec-9-enoylglycerol ⇌ CMP + Phosphatidylglycerophosphate dihexadec-9-enoyl in the cytosol. Phosphatidylglycerol synthase (n-C16:1) (EC 2.7.8.5), encoded by I871_RS03555.
- H+ + Dodecanoyl-ACP + 1-dodecanoyl-sn-glycerol 3-phosphate → ACP + 1,2-didodecanoyl-sn-glycerol 3-phosphate in the cytosol. 1-tetradecanoyl-sn-glycerol 3-phosphate O-acyltransferase (n-C12:0) (EC 2.3.1.51), encoded by I871_RS00180.
- CTP + 1,2-didodecanoyl-sn-glycerol 3-phosphate ⇌ PPi + H+ + CDP-1,2-didodecanoylglycerol in the cytosol. CDP-diacylglycerol synthetase (n-C12:0) (EC 2.7.7.41), encoded by I871_RS00575.
- H2O + Glycerophosphocholine → H+ + Glycerol-3-phosphate + Choline in the cytosol. sn-Glycero-3-phosphocholine glycerophosphohydrolase (EC 3.1.4.2, 3.1.4.46), encoded by I871_RS01170. KEGG R01030.
- H+ + Palmitoyl-ACP + 1-hexadecanoyl-sn-glycerol 3-phosphate → ACP + 1,2-dihexadecanoyl-sn-glycerol 3-phosphate in the cytosol. 1-hexadecanoyl-sn-glycerol 3-phosphate O-acyltransferase (n-C16:0) (EC 2.3.1.51), encoded by I871_RS00180.
- CTP + 1,2-dihexadecanoyl-sn-glycerol 3-phosphate ⇌ PPi + H+ + CDP-1,2-dihexadecanoylglycerol in the cytosol. CDP-diacylglycerol synthetase (n-C16:0) (EC 2.7.7.41), encoded by I871_RS00575.
- H+ + Tetradecenoyl-ACP + 1-tetradec-7-enoyl-sn-glycerol 3-phosphate → ACP + 1,2-ditetradec-7-enoyl-sn-glycerol 3-phosphate in the cytosol. 1-tetradec-7-enoyl-sn-glycerol 3-phosphate O-acyltransferase (n-C14:1) (EC 2.3.1.51), encoded by I871_RS00180.
- CTP + 1,2-ditetradec-7-enoyl-sn-glycerol 3-phosphate ⇌ PPi + H+ + CDP-1,2-ditetradec-7-enoylglycerol in the cytosol. CDP-diacylglycerol synthetase (n-C14:1) (EC 2.7.7.41), encoded by I871_RS00575.
- H+ + Octadecenoyl-ACP + 1-octadec-11-enoyl-sn-glycerol 3-phosphate → ACP + 1,2-dioctadec-11-enoyl-sn-glycerol 3-phosphate in the cytosol. 1-octadec-7-enoyl-sn-glycerol 3-phosphate O-acyltransferase (n-C18:1) (EC 2.3.1.51), encoded by I871_RS00180.
- CTP + 1,2-dioctadec-11-enoyl-sn-glycerol 3-phosphate ⇌ PPi + H+ + CDP-1,2-dioctadec-11-enoylglycerol in the cytosol. CDP-diacylglycerol synthetase (n-C18:1) (EC 2.7.7.41), encoded by I871_RS00575.
- H2O + Glycerophosphoethanolamine → H+ + Glycerol-3-phosphate + Aminoethanol in the cytosol. sn-Glycero-3-phosphoethanolamine glycerophosphohydrolase (EC 3.1.4.2, 3.1.4.46), encoded by I871_RS01170. KEGG R01470.
- H+ + Hexadecenoyl-ACP + 1-hexadec-9-enoyl-sn-glycerol 3-phosphate → ACP + 1,2-dihexadec-9-enoyl-sn-glycerol 3-phosphate in the cytosol. 1-hexadec-7-enoyl-sn-glycerol 3-phosphate O-acyltransferase (n-C16:1) (EC 2.3.1.51), encoded by I871_RS00180.
- CTP + 1,2-dihexadec-9-enoyl-sn-glycerol 3-phosphate ⇌ PPi + H+ + CDP-1,2-dihexadec-9-enoylglycerol in the cytosol. CDP-diacylglycerol synthetase (n-C16:1) (EC 2.7.7.41), encoded by I871_RS00575.